# Cardiolipin Biosynthesis CL(11:0/13:0/15:0/23:0) (SMP0224988)

Organism: Homo sapiens
Category: Metabolite Pathway / Metabolic

## Summary
Cardiolipin (CL) is an important component of the inner mitochondrial membrane where it constitutes about 20% of the total lipid composition. It is essential for the optimal function of numerous enzymes that are involved in mitochondrial energy metabolism (Wikipedia). Cardiolipin biosynthesis occurs mainly in the mitochondria, but there also exists an alternative synthesis route for CDP-diacylglycerol that takes place in the endoplasmic reticulum. This second route may supplement this pathway. All membrane-localized enzymes are coloured dark green in the image. First, dihydroxyacetone phosphate (or glycerone phosphate) from glycolysis is used by the cytosolic enzyme glycerol-3-phosphate dehydrogenase [NAD(+)] to synthesize sn-glycerol 3-phosphate. Second, the mitochondrial outer membrane enzyme glycerol-3-phosphate acyltransferase esterifies an acyl-group to the sn-1 position of sn-glycerol 3-phosphate to form 1-acyl-sn-glycerol 3-phosphate (lysophosphatidic acid or LPA). Third, the enzyme 1-acyl-sn-glycerol-3-phosphate acyltransferase converts LPA into phosphatidic acid (PA or 1,2-diacyl-sn-glycerol 3-phosphate) by esterifying an acyl-group to the sn-2 position of the glycerol backbone. PA is then transferred to the inner mitochondrial membrane to continue cardiolipin synthesis. Fourth, magnesium-dependent phosphatidate cytidylyltransferase catalyzes the conversion of PA into CDP-diacylglycerol. Fifth, CDP-diacylglycerol--glycerol-3-phosphate 3-phosphatidyltransferase synthesizes phosphatidylglycerophosphate (PGP). Sixth, phosphatidylglycerophosphatase and protein-tyrosine phosphatase dephosphorylates PGP to form phosphatidylglycerol (PG). Last, cardiolipin synthase catalyzes the synthesis of cardiolipin by transferring a phosphatidyl group from a second CDP-diacylglycerol to PG. It requires a divalent metal cation cofactor.

## Proteins
Glycerol-3-phosphate dehydrogenase [NAD(+)], cytoplasmic (GPD1, P21695); 1-Acyl-sn-glycerol-3-phosphate acyltransferase epsilon (AGPAT5, Q9NUQ2); Phosphatidate cytidylyltransferase 2 (CDS2, O95674); CDP-diacylglycerol--glycerol-3-phosphate 3-phosphatidyltransferase, mitochondrial (PGS1, Q32NB8); Phosphatidylglycerophosphatase and protein-tyrosine phosphatase 1 (PTPMT1, Q8WUK0); Cardiolipin synthase (CRLS1, Q9UJA2); Glycerol-3-phosphate acyltransferase

## Genes in the diagram
GPAM

## Metabolites
Coenzyme A; Cytidine monophosphate; Cytidine triphosphate; Dihydroxyacetone phosphate; Glycerol 3-phosphate; Hydrogen Ion; NAD; NADH; PG(16:0/16:0); Phosphate; Pyrophosphate; Tridecanoyl-CoA; Undecanoyl-CoA; Water

## Reactions among these elements
1. Dihydroxyacetone phosphate + NADH => Glycerol 3-phosphate + NAD; enzyme: Glycerol-3-phosphate dehydrogenase [NAD(+)], cytoplasmic (GPD1)

## References
PMID 16678169, PMID 21173190, PMID 22409430, PMID 18238778, PMID 24549054, PMID 7772607, PMID 14702039, PMID 17974005